Valine, leucine and isoleucine biosynthesis in Pseudomonas aeruginosa (strain PA7)
Subsystem of Path2Models BMID000000141162, a genome-scale metabolic model of Pseudomonas aeruginosa (strain PA7). It holds 24 reactions and 32 genes.
The model assigns no subsystems; reactions are grouped by the KEGG pathway of their KEGG reaction, so a group may be only a fragment of its pathway. Arrows are two-way because the pipeline did not curate directions.

- H2O + citraconate(2-) ⇌ D-erythro-3-methylmalate(2-) in the intracellular. R03898 (EC 4.2.1.35), encoded by PSPA7_2012 or PSPA7_2013. KEGG R03898.
- NADH(2-) + CO(2) + 2-oxobutanoate ⇌ D-erythro-3-methylmalate(2-) + NAD(+) in the intracellular. (2R,3S)-3-methylmalate:NAD+ oxidoreductase (EC 1.1.1.85, 1.1.1.n5), encoded by PSPA7_2015. KEGG R00994.
- H(+) + NADH(2-) + NH4(+) + 4-methyl-2-oxopentanoate ⇌ L-leucine zwitterion + H2O + NAD(+) in the intracellular. L-leucine:NAD+ oxidoreductase (deaminating) (EC 1.4.1.9), encoded by PSPA7_1708 or PSPA7_5748 or MetaCyc_GHMY_1708_MONOMER. KEGG R01088.
- 4-methyl-2-oxopentanoate + L-glutamate ⇌ L-leucine zwitterion + 2-oxoglutarate in the intracellular. L-Leucine:2-oxoglutarate aminotransferase (EC 2.6.1.42, 2.6.1.6, 2.6.1.67), encoded by PSPA7_5748 or PSPA7_1708 or MetaCyc_GHMY_5747_MONOMER. KEGG R01090.
- 3-methyl-2-oxobutanoate + L-glutamate ⇌ L-valine zwitterion + 2-oxoglutarate in the intracellular. L-Valine:2-oxoglutarate aminotransferase (EC 2.6.1.42, 2.6.1.6), encoded by PSPA7_5748 or PSPA7_1708 or PSPA7_2327 or MetaCyc_GHMY_5747_MONOMER. KEGG R01214.
- 2-oxoglutarate + L-isoleucine zwitterion ⇌ (S)-3-methyl-2-oxovalerate + L-glutamate in the intracellular. L-Isoleucine:2-oxoglutarate aminotransferase (EC 2.6.1.42, 2.6.1.67), encoded by PSPA7_5748 or PSPA7_1708 or MetaCyc_GHMY_5747_MONOMER. KEGG R02199.
- H2O + (S)-3-methyl-2-oxovalerate ⇌ (2R,3R)-2,3-dihydroxy-3-methylpentanoate in the intracellular. (R)-2,3-Dihydroxy-3-methylpentanoate hydro-lyase (EC 4.2.1.9), encoded by PSPA7_0446 or MetaCyc_GHMY_446_MONOMER. KEGG R05070.
- H(+) + (R)-3-hydroxy-3-methyl-2-oxopentanoate + NADPH ⇌ (2R,3R)-2,3-dihydroxy-3-methylpentanoate + NADP(+) in the intracellular. (R)-2,3-Dihydroxy-3-methylpentanoate:NADP+ oxidoreductase (isomerizing) (EC 1.1.1.86), encoded by PSPA7_5408. KEGG R05068.
- H(+) + 3-hydroxy-3-methyl-2-oxobutanoate + NADPH ⇌ NADP(+) + 2,3-dihydroxy-3-methylbutanoate in the intracellular. (R)-2,3-Dihydroxy-3-methylbutanoate:NADP+ oxidoreductase (isomerizing) (EC 1.1.1.86), encoded by PSPA7_5408. KEGG R04440.
- 2,3-dihydroxy-3-methylbutanoate ⇌ H2O + 3-methyl-2-oxobutanoate in the intracellular. 2,3-Dihydroxy-3-methylbutanoate hydro-lyase (EC 4.2.1.9), encoded by PSPA7_0446 or MetaCyc_GHMY_446_MONOMER. KEGG R01209, R04441.
- H2O + acetyl-CoA(4-) + 3-methyl-2-oxobutanoate ⇌ H(+) + CoA + (2S)-2-isopropylmalate(2-) in the intracellular. acetyl-CoA:3-methyl-2-oxobutanoate C-acetyltransferase (thioester-hydrolysing, carboxymethyl-forming) (EC 2.3.3.13, 4.1.3.12), encoded by PSPA7_1323 or PSPA7_2117 or MetaCyc_GHMY_1323_MONOMER or MetaCyc_GHMY_2117_MONOMER. KEGG R01213.
- (2S)-2-isopropylmalate(2-) ⇌ 2-isopropylmaleate(2-) + H2O in the intracellular. 2-Isopropylmalate hydro-lyase (EC 4.2.1.33), encoded by PSPA7_2012 or PSPA7_2013. KEGG R03968.
- (2R,3S)-3-isopropylmalate(2-) ⇌ 2-isopropylmaleate(2-) + H2O in the intracellular. 3-Isopropylmalate hydro-lyase (EC 4.2.1.33), encoded by PSPA7_2012 or PSPA7_2013 or MetaCyc_GHMY_2012_MONOMER or MetaCyc_GHMY_2013_MONOMER. KEGG R04001.
- 3-methyl-2-oxobutanoate + L-alanine zwitterion ⇌ L-valine zwitterion + pyruvate in the intracellular. L-Valine:pyruvate aminotransferase (EC 2.6.1.66), encoded by PSPA7_2327 or PSPA7_1708 or PSPA7_5748. KEGG R01215.
- H(+) + 2-oxobutanoate + pyruvate ⇌ (S)-2-hydroxy-2-ethyl-3-oxobutanoate + CO(2) in the intracellular. pyruvate:2-oxobutanoate acetaldehydetransferase (decarboxylating) (EC 2.2.1.6, 4.1.3.18), encoded by PSPA7_0913 or PSPA7_3250 or PSPA7_3922 or PSPA7_5409 or PSPA7_5410 or MetaCyc_GHMY_913_MONOMER or MetaCyc_GHMY_5408_MONOMER or MetaCyc_GHMY_5409_MONOMER. KEGG R08648.
- (S)-2-hydroxy-2-ethyl-3-oxobutanoate ⇌ (R)-3-hydroxy-3-methyl-2-oxopentanoate in the intracellular. (S)-2-Aceto-2-hydroxybutanoate:NADP+ oxidoreductase (isomerizing) (EC 1.1.1.86, 5.4.99.3), encoded by PSPA7_5408. KEGG R05069.
- H(+) + 2 pyruvate ⇌ CO(2) + 2-acetyllactate in the intracellular. pyruvate:pyruvate acetaldehydetransferase (decarboxylating) (EC 2.2.1.6, 4.1.3.18), encoded by PSPA7_0913 or PSPA7_3250 or PSPA7_3922 or PSPA7_5409 or PSPA7_5410 or MetaCyc_GHMY_913_MONOMER or MetaCyc_GHMY_5408_MONOMER or MetaCyc_GHMY_5409_MONOMER. KEGG R00006, R00226.
- 3-hydroxy-3-methyl-2-oxobutanoate ⇌ 2-acetyllactate in the intracellular. 2-Acetolactate methylmutase (EC 1.1.1.86, 5.4.99.3), encoded by PSPA7_5408. KEGG R03052, R05071.
- H(+) + (2S)-2-isopropyl-3-oxosuccinate(2-) ⇌ CO(2) + 4-methyl-2-oxopentanoate in the intracellular. R01652 (EC 1.1.1.85), encoded by PSPA7_2015. KEGG R01652.
- H(+) + NADH(2-) + NH4(+) + 3-methyl-2-oxobutanoate ⇌ L-valine zwitterion + H2O + NAD(+) in the intracellular. L-Valine:NAD+ oxidoreductase(deaminating) (EC 1.4.1.23, 1.4.1.9), encoded by PSPA7_1708 or PSPA7_2327 or PSPA7_5748. KEGG R01434.
- H(+) + NADH(2-) + (2S)-2-isopropyl-3-oxosuccinate(2-) ⇌ NAD(+) + (2R,3S)-3-isopropylmalate(2-) in the intracellular. 3-Isopropylmalate:NAD+ oxidoreductase (EC 1.1.1.85), encoded by PSPA7_2015 or MetaCyc_GHMY_2015_MONOMER. KEGG R04426.
- H2O + L-isoleucine zwitterion + NAD(+) ⇌ H(+) + NADH(2-) + NH4(+) + (S)-3-methyl-2-oxovalerate in the intracellular. L-Isoleucine:NAD+ oxidoreductase(deaminating) (EC 1.4.1.9), encoded by PSPA7_1708 or PSPA7_5748. KEGG R02196.
- NH4(+) + 2-oxobutanoate ⇌ L-threonine zwitterion in the intracellular. L-threonine ammonia-lyase (2-oxobutanoate-forming) (EC 4.3.1.19), encoded by PSPA7_0423 or PSPA7_4064 or PSPA7_4376 or PSPA7_4669 or MetaCyc_GHMY_423_MONOMER or MetaCyc_GHMY_4064_MONOMER. KEGG R00996.
- H2O + citraconate(2-) ⇌ D-citramalate(2-) in the intracellular. (R)-2-Methylmalate hydro-lyase (EC 4.2.1.35), encoded by PSPA7_2012 or PSPA7_2013. KEGG R03896.